One subsystem of AGORA2 Cutibacterium acnes HL036PA1, a genome-scale metabolic model of Cutibacterium acnes HL036PA1, version 2.01: 16 reactions and 17 genes.

reaction | equation | compartment | EC | gene rule | PMID
ATP:2-deoxy-5-hydroxymethylcytidine-5-diphosphate phosphotransferase | 2-Deoxy-5-hydroxymethylcytidine-5-diphosphate + ATP <=> 2-Deoxy-5-hydroxymethylcytidine-5-triphosphate + ADP | cytosol | - | WP_002515614.1 | -
dCMP deaminase irreversible | dCMP + H2O + H+ => dUMP + Ammonium | cytosol | - | HMPREF9604_RS06595 | -
5-Nucleotidase (dUMP) | dUMP + H2O => Deoxyuridine + phosphate | cytosol | 3.1.3.5, 3.1.3.89 | HMPREF9604_RS05295 or HMPREF9604_RS05300 | -
dCTP aminohydrolase (dUMP-forming) | dCTP + 2 H2O => dUMP + Ammonium + Diphosphate | cytosol | - | HMPREF9604_RS00835 or WP_002514731.1 | -
NAD dependent dihydoorotic acid dehydrogenase | (S)-dihydroorotate + NAD+ => H+ + NADH + Orotate | cytosol | - | 765106.3.1787_10.peg or 765106.3.1788_11.peg | -
DUTP Diphosphatase | dUTP + H2O => dUMP + H+ + Diphosphate | cytosol | 3.6.1.-, 3.6.1.23, 3.6.1.9 | (WP_002517815.1 or HMPREF9604_RS02590) or (HMPREF9604_RS06835 or WP_002516473.1) | -
5-Nucleotidase (dCMP) | dCMP + H2O => Deoxycytidine + phosphate | cytosol | 3.1.3.5, 3.1.3.89 | HMPREF9604_RS05295 or HMPREF9604_RS05300 | -
Deoxycytidine Deaminase | Deoxycytidine + H2O + H+ => Deoxyuridine + Ammonium | cytosol | 3.5.4.5 | (HMPREF9604_RS00835 or WP_002514731.1) or HMPREF9604_RS00775 | -
5-Nucleotidase (CMP) | CMP + H2O => Cytidine + phosphate | cytosol | 3.1.3.5, 3.1.3.91 | HMPREF9604_RS05295 or HMPREF9604_RS05300 | -
Cytidine Deaminase | Cytidine + H2O + H+ => Ammonium + Uridine | cytosol | 3.5.4.5 | (HMPREF9604_RS00835 or WP_002514731.1) or HMPREF9604_RS00775 | -
5-Nucleotidase (dTMP) | dTMP + H2O => phosphate + Thymidine | cytosol | 3.1.3.35, 3.1.3.5, 3.1.3.89 | HMPREF9604_RS05295 or HMPREF9604_RS05300 | -
Thymidine Phosphorylase | phosphate + Thymidine <=> 2-Deoxy-D-ribose 1-phosphate + Thymine | cytosol | 2.4.2.2, 2.4.2.4 | HMPREF9604_RS01070 or WP_002516498.1 | -
5, 6-Dihydrothymine:NAD+ Oxidoreductase | H+ + NADH + Thymine => 5,6-dihydrothymine + NAD+ | cytosol | 1.3.1.1 | WP_073842136.1 | -
P1,P4-Bis(5-nucleosyl)-tetraphosphate nucleotidohydrolase | H2O + P1,P4-Bis(5-uridyl) tetraphosphate; UppppU <=> 2 H+ + UMP + UTP | cytosol | 3.6.1.17 | HMPREF9604_RS01030 | -
5-Nucleotidase (UMP) | H2O + UMP => phosphate + Uridine | cytosol | 3.1.3.5 | HMPREF9604_RS05295 or HMPREF9604_RS05300 | -
5, 6-Dihydrouracil:NAD+ Oxidoreductase | 5,6-dihydrouracil + NAD+ => H+ + NADH + uracil | cytosol | 1.3.1.1 | WP_073842136.1 | -

Subsystem: Pyrimidine catabolism